AAA278O22 (joshamilton/Hamilton_acI_2017): Histidine metabolism
Organism: an organism or community that the file does not name
15 reactions and 19 genes.
The model file names no subsystems; reactions are grouped by the subsystem or pathway that their identifiers have in BiGG, VMH, KEGG or MetaCyc, so a group may be only a fragment of its pathway.

reaction | equation | compartment | EC | gene rule | PMID
rxn02160_c: L-Histidinol-phosphate phosphohydrolase | L-histidinol-phosphate → L-Histidinol | cytosol | 3.1.3.15 | AAA278O22_CDS_1334 | -
rxn02159_c: L-Histidinol:NAD+ oxidoreductase | L-Histidinol ⇌ L-Histidinal | cytosol | 1.1.1.23 | AAA278O22_CDS_2211 or AAA278O22_CDS_2303 | -
rxn00863_c: L-Histidinal:NAD+ oxidoreductase | L-Histidinal → L-Histidine | cytosol | 1.1.1.23 | AAA278O22_CDS_2211 or AAA278O22_CDS_2303 | -
rxn00867_c: L-Histidine ammonia-lyase | L-Histidine → Urocanate | cytosol | 4.3.1.3 | AAA278O22_CDS_2105 | -
rxn02085_c: 4,5-Dihydro-4-oxo-5-imidazolepropanoate hydro-lyase | 4-Imidazolone-5-propanoate ⇌ Urocanate | cytosol | 4.2.1.49 | AAA278O22_CDS_2107 | -
rxn02853_c: Imidazole acetaldehyde:NAD+ oxidoreductase | Imidazole acetaldehyde → 4-Imidazoleacetate | cytosol | 1.2.1.3 | AAA278O22_CDS_1228 or AAA278O22_CDS_1258 or AAA278O22_CDS_1748 | -
rxn01642_c: 4-imidazolone-5-propanoate amidohydrolase | 4-Imidazolone-5-propanoate → N-Formimino-L-glutamate | cytosol | 3.5.2.7 | AAA278O22_CDS_2106 | -
rxn02320_c: 5-Amino-2-oxopentanoate:2-oxoglutarate aminotransferase | L-histidinol-phosphate ⇌ imidazole acetol-phosphate | cytosol | 2.6.1.9 | AAA278O22_CDS_2304 and unknown gene | -
rxn01639_c: N-Formimino-L-glutamate formiminohydrolase | L-Glutamate + Formamide → N-Formimino-L-glutamate | cytosol | 3.5.3.8 | AAA278O22_CDS_2108 | -
rxn00789_c: 1-(5-Phospho-D-ribosyl)-ATP:pyrophosphate phosphoribosyl-transferase | ATP + PRPP → Phosphoribosyl-ATP | cytosol | 2.4.2.17 | AAA278O22_CDS_2038 | -
rxn02834_c: Phosphoribosyl-ATP pyrophosphohydrolase | Phosphoribosyl-ATP → Phosphoribosyl-AMP | cytosol | 3.6.1.31 | AAA278O22_CDS_2039 and AAA278O22_CDS_2294 | -
rxn02835_c: 1-(5-phospho-D-ribosyl)-AMP 1,6-hydrolase | Phosphoribosyl-AMP ⇌ phosphoribosylformiminoaicar-phosphate | cytosol | 3.5.4.19 | AAA278O22_CDS_2039 and AAA278O22_CDS_2294 | -
rxn03175_c: N-(5'-Phospho-D-ribosylformimino)-5-amino-1- | phosphoribosylformiminoaicar-phosphate ⇌ phosphoribulosylformimino-AICAR-phosphate | cytosol | 5.3.1.16 | AAA278O22_CDS_2307 or AAA278O22_CDS_1157 | -
rxn03135_c: Imidazole-glycerol-3-phosphate synthase | phosphoribulosylformimino-AICAR-phosphate → D-erythro-imidazol-glycerol-phosphate + AICAR | cytosol | 2.4.2.-, 4.1.3.-, 4.3.2.10 | AAA278O22_CDS_2333 and AAA278O22_CDS_2306 | -
rxn02473_c: D-erythro-1-(Imidazol-4-yl)glycerol 3-phosphate hydro-lyase | D-erythro-imidazol-glycerol-phosphate → imidazole acetol-phosphate | cytosol | 4.2.1.19 | AAA278O22_CDS_2305 | -

Genes: AAA278O22_CDS_1334, AAA278O22_CDS_1228, AAA278O22_CDS_1258, AAA278O22_CDS_1748, AAA278O22_CDS_2039, AAA278O22_CDS_2294, AAA278O22_CDS_2307, AAA278O22_CDS_1157, AAA278O22_CDS_2106, AAA278O22_CDS_2304, AAA278O22_CDS_2211, AAA278O22_CDS_2303, AAA278O22_CDS_2305, AAA278O22_CDS_2108, AAA278O22_CDS_2107, AAA278O22_CDS_2105, AAA278O22_CDS_2038, AAA278O22_CDS_2333, AAA278O22_CDS_2306